One subsystem of FNEB6-bin-2 (celawson87/reverseEcology), a genome-scale metabolic model of an organism or community that the file does not name: 4 reactions and 5 genes.
The model file names no subsystems; reactions are grouped by the subsystem or pathway that their identifiers have in BiGG, VMH, KEGG or MetaCyc, so a group may be only a fragment of its pathway.

reaction | equation | compartment | EC | gene rule | PMID
UDP-N-acetylmuramate:L-alanine ligase (ADP-forming) | ATP + L-Alanine + UDP-MurNAc => ADP + Phosphate + H+ + UDP-N-acetylmuramoyl-L-alanine | cytosol | 6.3.2.8 | FNEB6-bin-2_CDS_3149 | -
UDP-N-acetylmuramoyl-L-alanine:D-glutamate ligase(ADP-forming) | ATP + D-Glutamate + UDP-N-acetylmuramoyl-L-alanine => ADP + Phosphate + H+ + UDP-N-acetylmuramoyl-L-alanyl-D-glutamate | cytosol | 6.3.2.9 | FNEB6-bin-2_CDS_3146 | -
glutamate_racemase | L-Glutamate <=> D-Glutamate | cytosol | 5.1.1.3 | FNEB6-bin-2_CDS_3791 or FNEB6-bin-2_CDS_3043 | -
D glutamate hydro lyase cyclizing 5 oxo D proline forming | D-Glutamate <=> H2O + 5-Oxo-D-proline | cytosol | 4.2.1.48 | FNEB6-bin-2_CDS_2184 | -

Subsystem: D-Glutamine and D-glutamate metabolism